Cardiolipin Biosynthesis CL(a-13:0/i-16:0/i-16:0/17:0) (SMP0567874)

Organism: Bos taurus
Category: Metabolite Pathway / Metabolic
Propagated by homology from SMP0440038

Summary:
Cardiolipin (CL) is an important component of the inner mitochondrial membrane where it constitutes about 20% of the total lipid composition. It is essential for the optimal function of numerous enzymes that are involved in mitochondrial energy metabolism (Wikipedia). Cardiolipin biosynthesis occurs mainly in the mitochondria, but there also exists an alternative synthesis route for CDP-diacylglycerol that takes place in the endoplasmic reticulum. This second route may supplement this pathway. All membrane-localized enzymes are coloured dark green in the image. First, dihydroxyacetone phosphate (or glycerone phosphate) from glycolysis is used by the cytosolic enzyme glycerol-3-phosphate dehydrogenase [NAD(+)] to synthesize sn-glycerol 3-phosphate. Second, the mitochondrial outer membrane enzyme glycerol-3-phosphate acyltransferase esterifies an acyl-group to the sn-1 position of sn-glycerol 3-phosphate to form 1-acyl-sn-glycerol 3-phosphate (lysophosphatidic acid or LPA). Third, the enzyme 1-acyl-sn-glycerol-3-phosphate acyltransferase converts LPA into phosphatidic acid (PA or 1,2-diacyl-sn-glycerol 3-phosphate) by esterifying an acyl-group to the sn-2 position of the glycerol backbone. PA is then transferred to the inner mitochondrial membrane to continue cardiolipin synthesis. Fourth, magnesium-dependent phosphatidate cytidylyltransferase catalyzes the conversion of PA into CDP-diacylglycerol. Fifth, CDP-diacylglycerol--glycerol-3-phosphate 3-phosphatidyltransferase synthesizes phosphatidylglycerophosphate (PGP). Sixth, phosphatidylglycerophosphatase and protein-tyrosine phosphatase dephosphorylates PGP to form phosphatidylglycerol (PG). Last, cardiolipin synthase catalyzes the synthesis of cardiolipin by transferring a phosphatidyl group from a second CDP-diacylglycerol to PG. It requires a divalent metal cation cofactor.

Reactions among these elements:
1. Dihydroxyacetone phosphate + NADH => Glycerol 3-phosphate + NAD; enzyme: Glycerol-3-phosphate dehydrogenase [NAD(+)], cytoplasmic (GPD1)
2. Anteisotridecanoyl-CoA + Glycerol 3-phosphate => Coenzyme A + LysoPA(a-13:0/0:0); enzyme: Glycerol-3-phosphate acyltransferase
3. LysoPA(a-13:0/0:0) + Isohexadecanoyl-CoA => PA(a-13:0/i-16:0) + Coenzyme A; enzyme: 1-Acyl-sn-glycerol-3-phosphate acyltransferase epsilon
4. Cytidine triphosphate + PA(a-13:0/i-16:0) => Pyrophosphate + CDP-DG(a-13:0/i-16:0); enzyme: Phosphatidate cytidylyltransferase 2
5. CDP-DG(a-13:0/i-16:0) + Glycerol 3-phosphate => PGP(a-13:0/i-16:0) + Cytidine monophosphate; enzyme: CDP-diacylglycerol--glycerol-3-phosphate 3-phosphatidyltransferase, mitochondrial

Proteins:
Glycerol-3-phosphate dehydrogenase [NAD(+)], cytoplasmic (GPD1, Q5EA88); Glycerol-3-phosphate dehydrogenase [NAD(+)], cytoplasmic (GPD1, Q2HJE6); Phosphatidate cytidylyltransferase 2 (CDS2, A0JNC1); CDP-diacylglycerol--glycerol-3-phosphate 3-phosphatidyltransferase, mitochondrial (PGS1, Q2KJ28); Glycerol-3-phosphate acyltransferase; 1-Acyl-sn-glycerol-3-phosphate acyltransferase epsilon; Phosphatidylglycerophosphatase and protein-tyrosine phosphatase 1; Cardiolipin synthase

Genes in the diagram:
GPAM, AGPAT4, PTPMT1, CRLS1

Metabolites:
Anteisotridecanoyl-CoA; CDP-DG(a-13:0/i-16:0); Coenzyme A; Cytidine monophosphate; Cytidine triphosphate; Dihydroxyacetone phosphate; Glycerol 3-phosphate; Hydrogen Ion; Isohexadecanoyl-CoA; LysoPA(a-13:0/0:0); NAD; NADH; PA(a-13:0/i-16:0); PG(16:0/16:0); PGP(a-13:0/i-16:0); Phosphate; Pyrophosphate; Water

References:
PMID 16305752, PMID 16276094, PMID 19393038